One subsystem of Mycoplasmatales_NWS_MAG_00008__testmultiplegenomes_RAST_fbamodel_SEED_model (TheMEMOLab/SalmonMicrobialGenomeAtlas_SMGA), a genome-scale metabolic model of an organism or community that the file does not name: 9 reactions and 17 genes.
The model file names no subsystems; reactions are grouped by the subsystem or pathway that their identifiers have in BiGG, VMH, KEGG or MetaCyc, so a group may be only a fragment of its pathway.

reaction | equation | compartment | EC | gene rule | PMID
D-Glyceraldehyde-3-phosphate:NAD+ oxidoreductase(phosphorylating) | NAD + Phosphate + Glyceraldehyde3-phosphate ⇌ NADH + H+ + 1,3-Bisphospho-D-glycerate | cytosol_0 | 1.2.1.12, 1.2.1.59 | Mycoplasmatales_NWS_MAG_00008__testmultiplegenomes.RAST.CDS.334 | -
ATP:3-phospho-D-glycerate 1-phosphotransferase | ATP + 3-Phosphoglycerate ⇌ ADP + 1,3-Bisphospho-D-glycerate | cytosol_0 | 2.7.2.3 | Mycoplasmatales_NWS_MAG_00008__testmultiplegenomes.RAST.CDS.40 or Mycoplasmatales_NWS_MAG_00008__testmultiplegenomes.RAST.CDS.1414 or Mycoplasmatales_NWS_MAG_00008__testmultiplegenomes.RAST.CDS.1415 | -
D glyceraldehyde 3 phosphate aldose ketose isomerase | Glyceraldehyde3-phosphate ⇌ Glycerone-phosphate | cytosol_0 | 5.3.1.1 | Mycoplasmatales_NWS_MAG_00008__testmultiplegenomes.RAST.CDS.799 or Mycoplasmatales_NWS_MAG_00008__testmultiplegenomes.RAST.CDS.855 | -
2-Phospho-D-glycerate 2,3-phosphomutase | 2-Phospho-D-glycerate ⇌ 3-Phosphoglycerate | cytosol_0 | 5.4.2.1, 5.4.2.11, 5.4.2.12 | Mycoplasmatales_NWS_MAG_00008__testmultiplegenomes.RAST.CDS.854 or Mycoplasmatales_NWS_MAG_00008__testmultiplegenomes.RAST.CDS.38 or Mycoplasmatales_NWS_MAG_00008__testmultiplegenomes.RAST.CDS.798 | -
2 phospho D glycerate hydro lyase phosphoenolpyruvate forming | 2-Phospho-D-glycerate → H2O + Phosphoenolpyruvate | cytosol_0 | 4.2.1.11 | unknown gene | -
ATP pyruvate 2 O phosphotransferase | ADP + Phosphoenolpyruvate + H+ → ATP + Pyruvate | cytosol_0 | 2.7.1.40 | Mycoplasmatales_NWS_MAG_00008__testmultiplegenomes.RAST.CDS.692 or Mycoplasmatales_NWS_MAG_00008__testmultiplegenomes.RAST.CDS.830 or Mycoplasmatales_NWS_MAG_00008__testmultiplegenomes.RAST.CDS.693 | -
Salicin 6-phosphate glucohydrolase | H2O + Salicin-6P → beta-D-Glucose 6-phosphate + Saligenin | cytosol_0 | 3.2.1.86 | Mycoplasmatales_NWS_MAG_00008__testmultiplegenomes.RAST.CDS.80 or Mycoplasmatales_NWS_MAG_00008__testmultiplegenomes.RAST.CDS.218 or Mycoplasmatales_NWS_MAG_00008__testmultiplegenomes.RAST.CDS.806 or Mycoplasmatales_NWS_MAG_00008__testmultiplegenomes.RAST.CDS.115 | -
beta-D-Glucose 6-phosphate ketol-isomerase | beta-D-Glucose 6-phosphate ⇌ D-fructose-6-phosphate | cytosol_0 | 5.3.1.9 | Mycoplasmatales_NWS_MAG_00008__testmultiplegenomes.RAST.CDS.1352 | -
Arbutin 6-phosphate glucohydrolase | H2O + Arbutin-6P → Quinol + beta-D-Glucose 6-phosphate | cytosol_0 | 3.2.1.86 | Mycoplasmatales_NWS_MAG_00008__testmultiplegenomes.RAST.CDS.80 or Mycoplasmatales_NWS_MAG_00008__testmultiplegenomes.RAST.CDS.806 or Mycoplasmatales_NWS_MAG_00008__testmultiplegenomes.RAST.CDS.115 or Mycoplasmatales_NWS_MAG_00008__testmultiplegenomes.RAST.CDS.218 | -

Subsystem: Glycolysis / Gluconeogenesis